BV (cumbof/muODE): S-adenosyl-L-methionine cycle II
Organism: an organism or community that the file does not name
4 reactions and 2 genes.

1. 5-Methyltetrahydropteroyltri-L-glutamate:L-homocysteine S-methyltransferase, EC 2.1.1.14
   Homocysteine + 5-Methyltetrahydropteroyltri-L-glutamate -> L-Methionine + Tetrahydropteroyltri-L-glutamate  (cytosol)

2. ATP:L-methionine S-adenosyltransferase, EC 2.5.1.6
   H2O + ATP + L-Methionine -> H+ + Phosphate + PPi + S-Adenosyl-L-methionine  (cytosol)
   Genes: CP000139_1_1205

3. 5-methyltetrahydropteroyltri-L-glutamate:L-selenohomocysteine Se-methyltransferase, EC 2.1.1.13
   5-Methyltetrahydropteroyltri-L-glutamate + Selenohomocysteine <-> Tetrahydropteroyltri-L-glutamate + Selenomethionine  (cytosol)
   Genes: CP000139_1_2554

4. ATP:L-selenomethione S-adenosyltransferase, EC 2.5.1.6
   H2O + ATP + Selenomethionine -> H+ + Phosphate + PPi + Se-Adenosylselenomethionine  (cytosol)
   Genes: CP000139_1_1205

Genes: CP000139_1_1205, CP000139_1_2554